Valine, leucine and isoleucine degradation in Salinibacter ruber (strain DSM 13855 / M31)
Subsystem of Path2Models BMID000000141040, a genome-scale metabolic model of Salinibacter ruber (strain DSM 13855 / M31). It holds 25 reactions and 25 genes.
The model assigns no subsystems; reactions are grouped by the KEGG pathway of their KEGG reaction, so a group may be only a fragment of its pathway. Arrows are two-way because the pipeline did not curate directions.

- CoA + acetoacetyl-CoA(4-) <-> 2 acetyl-CoA(4-) in the intracellular. Acetyl-CoA:acetyl-CoA C-acetyltransferase (EC 2.3.1.16, 2.3.1.9), encoded by SRU_1547.
- acetoacetate + acetyl-CoA(4-) <-> (3S)-3-hydroxy-3-methylglutaryl-CoA(5-) in the intracellular. (S)-3-hydroxy-3-methylglutaryl-CoA acetoacetate-lyase (acetyl-CoA-forming) (EC 4.1.3.4), encoded by SRU_1246 or MetaCyc_GCIK_2723_MONOMER.
- CoA + 2-methylacetoacetyl-CoA(4-) <-> acetyl-CoA(4-) + propionyl-CoA(4-) in the intracellular. acetyl-CoA:propanoyl-CoA 2-C-acetyltransferase (EC 2.3.1.16, 2.3.1.9), encoded by SRU_1211 or SRU_1460.
- H(+) + (S)-methylmalonyl-CoA(5-) + ADP + phosphate <-> ATP + bicarbonate + propionyl-CoA(4-) in the intracellular. Propanoyl-CoA:carbon-dioxide ligase (ADP-forming) (EC 6.4.1.3), encoded by SRU_2246.
- H(+) + [Dihydrolipoyllysine-residue (2-methylpropanoyl)transferase] S-(2-methylpropanoyl)dihydrolipoyllysine + Thiamine diphosphate <-> 2-Methyl-1-hydroxypropyl-TPP + Enzyme N6-(lipoyl)lysine in the intracellular. R07600 (EC 1.2.4.4), encoded by SRU_0576 or SRU_1966.
- 2 H(+) + 3-methyl-2-oxobutanoate + Thiamine diphosphate <-> CO(2) + 2-Methyl-1-hydroxypropyl-TPP in the intracellular. R07599 (EC 1.2.4.4), encoded by SRU_0576 or SRU_1966.
- 2 H(+) + (S)-3-methyl-2-oxovalerate + Thiamine diphosphate <-> CO(2) + 2-Methyl-1-hydroxybutyl-TPP in the intracellular. R07603 (EC 1.2.4.4), encoded by SRU_0576 or SRU_1966 or SRU_1603.
- H(+) + [Dihydrolipoyllysine-residue (2-methylpropanoyl)transferase] S-(2-methylbutanoyl)dihydrolipoyllysine + Thiamine diphosphate <-> 2-Methyl-1-hydroxybutyl-TPP + Enzyme N6-(lipoyl)lysine in the intracellular. R07604 (EC 1.2.4.4), encoded by SRU_0576 or SRU_1966 or SRU_1603.
- H(+) + NADH(2-) + Enzyme N6-(lipoyl)lysine <-> dihydrolipoylprotein + NAD(+) in the intracellular. enzyme N6-(dihydrolipoyl)lysine:NAD+ oxidoreductase (EC 1.8.1.4), encoded by SRU_1603 or SRU_0423 or SRU_0424 or SRU_0811 or SRU_1173 or SRU_0576 or SRU_1966 or SRU_1969 or SRU_1970 or SRU_1971.
- dihydrolipoylprotein + 2-methylbutanoyl-CoA <-> CoA + [Dihydrolipoyllysine-residue (2-methylpropanoyl)transferase] S-(2-methylbutanoyl)dihydrolipoyllysine in the intracellular. (S)-2-methylbutanoyl-CoA:enzyme N6-(dihydrolipoyl)lysine S-(2-methylbutanoyl)transferase (EC 2.3.1.168), encoded by SRU_0576 or SRU_1603 or SRU_1966.
- 3-hydroxy-2-isobutyrate + NAD(+) <-> H(+) + NADH(2-) + (S)-methylmalonate semialdehyde in the intracellular. 3-Hydroxy-2-methylpropanoate:NAD+ oxidoreductase (EC 1.1.1.31, 1.1.1.35), encoded by SRU_1459.
- H2O + NAD(+) + (S)-methylmalonate semialdehyde <-> 2 H(+) + NADH(2-) + methylmalonate(2-) in the intracellular. (S)-Methylmalonate semialdehyde:NAD+ oxidoreductase (EC 1.2.1.3), encoded by SRU_1228 or SRU_1456 or SRU_1782.
- H(+) + NADH(2-) + 2-methylacetoacetyl-CoA(4-) <-> (2S,3S)-3-hydroxy-2-methylbutanoyl-CoA(4-) + NAD(+) in the intracellular. (2S,3S)-3-hydroxy-2-methylbutanoyl-CoA:NAD+ oxidoreductase (EC 1.1.1.178, 1.1.1.35), encoded by SRU_1459.
- H2O + 2-methylbut-2-enoyl-CoA <-> (2S,3S)-3-hydroxy-2-methylbutanoyl-CoA(4-) in the intracellular. (2S,3S)-3-Hydroxy-2-methylbutanoyl-CoA hydro-liase (EC 4.2.1.17), encoded by SRU_1459.
- H(+) + NADH(2-) + NH4(+) + 4-methyl-2-oxopentanoate <-> L-leucine zwitterion + H2O + NAD(+) in the intracellular. L-leucine:NAD+ oxidoreductase (deaminating) (EC 1.4.1.9), encoded by SRU_2317.
- 4-methyl-2-oxopentanoate + L-glutamate <-> L-leucine zwitterion + 2-oxoglutarate in the intracellular. L-Leucine:2-oxoglutarate aminotransferase (EC 2.6.1.42, 2.6.1.6, 2.6.1.67), encoded by SRU_2317 or MetaCyc_GCIK_2552_MONOMER.
- 3-methyl-2-oxobutanoate + L-glutamate <-> L-valine zwitterion + 2-oxoglutarate in the intracellular. L-Valine:2-oxoglutarate aminotransferase (EC 2.6.1.42, 2.6.1.6), encoded by SRU_2317 or MetaCyc_GCIK_2552_MONOMER.
- 2-oxoglutarate + L-isoleucine zwitterion <-> (S)-3-methyl-2-oxovalerate + L-glutamate in the intracellular. L-Isoleucine:2-oxoglutarate aminotransferase (EC 2.6.1.42, 2.6.1.67), encoded by SRU_2317 or MetaCyc_GCIK_2552_MONOMER.
- H2O + L-isoleucine zwitterion + dioxygen <-> NH4(+) + hydrogen peroxide + (S)-3-methyl-2-oxovalerate in the intracellular. L-Isoleucine:oxygen oxidoreductase (deaminating) (EC 1.4.3.2), encoded by SRU_2317.
- H(+) + NADH(2-) + NH4(+) + 3-methyl-2-oxobutanoate <-> L-valine zwitterion + H2O + NAD(+) in the intracellular. L-Valine:NAD+ oxidoreductase(deaminating) (EC 1.4.1.23, 1.4.1.9), encoded by SRU_2317.
- H(+) + [Dihydrolipoyllysine-residue (2-methylpropanoyl)transferase] S-(3-methylbutanoyl)dihydrolipoyllysine + Thiamine diphosphate <-> 3-Methyl-1-hydroxybutyl-TPP + Enzyme N6-(lipoyl)lysine in the intracellular. R07602 (EC 1.2.4.4), encoded by SRU_0576 or SRU_1966.
- 2 H(+) + 4-methyl-2-oxopentanoate + Thiamine diphosphate <-> CO(2) + 3-Methyl-1-hydroxybutyl-TPP in the intracellular. R07601 (EC 1.2.4.4), encoded by SRU_0576 or SRU_1966.
- H2O + 3-methylbut-2-enoyl-CoA <-> 3-hydroxyisovaleryl-CoA in the intracellular. 3-Hydroxyisopentyl-CoA hydro-lyase (EC 4.2.1.17), encoded by SRU_1459.
- succinyl-CoA(5-) <-> (R)-methylmalonyl-CoA(5-) in the intracellular. (R)-Methylmalonyl-CoA CoA-carbonylmutase (EC 5.4.99.2), encoded by SRU_1689 or SRU_1791 or SRU_1792.
- H2O + methacrylyl-CoA <-> (S)-3-hydroxyisobutyryl-CoA in the intracellular. (S)-3-Hydroxyisobutyryl-CoA hydro-lyase (EC 4.2.1.17), encoded by SRU_1459.